# Cardiolipin Biosynthesis CL(16:0/16:1(9Z)/22:6(4Z,7Z,10Z,13Z,16Z,19Z)/20:5(5Z,8Z,11Z,14Z,17Z)) (SMP0301801)

Organism: Mus musculus
Category: Metabolite Pathway / Metabolic

## Summary
Cardiolipin (CL) is an important component of the inner mitochondrial membrane where it constitutes about 20% of the total lipid composition. It is essential for the optimal function of numerous enzymes that are involved in mitochondrial energy metabolism (Wikipedia). Cardiolipin biosynthesis occurs mainly in the mitochondria, but there also exists an alternative synthesis route for CDP-diacylglycerol that takes place in the endoplasmic reticulum. This second route may supplement this pathway. All membrane-localized enzymes are coloured dark green in the image. First, dihydroxyacetone phosphate (or glycerone phosphate) from glycolysis is used by the cytosolic enzyme glycerol-3-phosphate dehydrogenase [NAD(+)] to synthesize sn-glycerol 3-phosphate. Second, the mitochondrial outer membrane enzyme glycerol-3-phosphate acyltransferase esterifies an acyl-group to the sn-1 position of sn-glycerol 3-phosphate to form 1-acyl-sn-glycerol 3-phosphate (lysophosphatidic acid or LPA). Third, the enzyme 1-acyl-sn-glycerol-3-phosphate acyltransferase converts LPA into phosphatidic acid (PA or 1,2-diacyl-sn-glycerol 3-phosphate) by esterifying an acyl-group to the sn-2 position of the glycerol backbone. PA is then transferred to the inner mitochondrial membrane to continue cardiolipin synthesis. Fourth, magnesium-dependent phosphatidate cytidylyltransferase catalyzes the conversion of PA into CDP-diacylglycerol. Fifth, CDP-diacylglycerol--glycerol-3-phosphate 3-phosphatidyltransferase synthesizes phosphatidylglycerophosphate (PGP). Sixth, phosphatidylglycerophosphatase and protein-tyrosine phosphatase dephosphorylates PGP to form phosphatidylglycerol (PG). Last, cardiolipin synthase catalyzes the synthesis of cardiolipin by transferring a phosphatidyl group from a second CDP-diacylglycerol to PG. It requires a divalent metal cation cofactor.

## Proteins
Glycerol-3-phosphate dehydrogenase [NAD(+)], cytoplasmic (Gpd1, P13707); Glycerol-3-phosphate dehydrogenase [NAD(+)], cytoplasmic (Gpd1, Q5DTS5); 1-Acyl-sn-glycerol-3-phosphate acyltransferase epsilon (Agpat5, Q9D1E8); 1-acyl-sn-glycerol-3-phosphate acyltransferase epsilon (Agpat5, Q8CGN6); Phosphatidate cytidylyltransferase 2 (Cds2, Q99L43); Phosphatidate cytidylyltransferase 2 (Cds2, Q6NSU1); CDP-diacylglycerol--glycerol-3-phosphate 3-phosphatidyltransferase, mitochondrial (Pgs1, Q8BHF7); CDP-diacylglycerol--glycerol-3-phosphate 3-phosphatidyltransferase, mitochondrial (Pgs1, Q8R4R7); Phosphatidylglycerophosphatase and protein-tyrosine phosphatase 1 (Ptpmt1, Q66GT5); Phosphatidylglycerophosphatase and protein-tyrosine phosphatase 1 (Ptpmt1, Q9D622); Glycerol-3-phosphate acyltransferase; Cardiolipin synthase

## Genes in the diagram
Gpam, Crls1

## Metabolites
CDP-DG(14:0/14:0); CDP-DG(16:0/14:0); Coenzyme A; Cytidine monophosphate; Cytidine triphosphate; Dihydroxyacetone phosphate; Glycerol 3-phosphate; Hydrogen Ion; LysoPA(16:0/0:0); NAD; NADH; Oleoyl-CoA; PA(16:0/14:0); PG(16:0/16:0); PGP(16:0/14:0); Phosphate; Pyrophosphate; Tetradecanoyl-CoA ; Water

## Reactions among these elements
1. Dihydroxyacetone phosphate + NADH => Glycerol 3-phosphate + NAD; enzyme: Glycerol-3-phosphate dehydrogenase [NAD(+)], cytoplasmic (Gpd1)

## References
PMID 3027100, PMID 3755721, PMID 3015943, PMID 1721057, PMID 16682971, PMID 16141072